Nucleotide excision repair - Acetobacter pasteurianus IFO 3283-32
KEGG pathway apz03420
Organism: Acetobacter pasteurianus IFO 3283-32 (Prokaryotes > Bacteria > Alphaproteobacteria > Acetobacter)
The steps and any description are KEGG's general ones. This genome's genes are matched to them by orthology.
Class: Genetic Information Processing > Replication and repair

Genes:
- APA32_11060: DNA helicase transcription-repair coupling factor [K03723; EC 5.6.2.4]
- uvrA (APA32_14430): excinuclease UvrABC subunit A UvrA [K03701]
- uvrA (APA32_00110): excinuclease UvrABC subunit A UvrA [K03701]
- uvrB (APA32_02400): excinuclease UvrABC helicase subunit B UvrB [K03702]
- uvrC (APA32_10850): excinuclease UvrABC subunit C UvrC [K03703]
- uvrD_rep (APA32_10450): DNA helicase II UvrD/Rep [K03657; EC 5.6.2.4]
- APA32_21430: DNA polymerase I [K02335; EC 2.7.7.7]
- APA32_19090: DNA ligase [K01972; EC 6.5.1.2]
